Lipid & Cell Wall Metabolism in Methanosarcina acetivorans C2A
Subsystem of Model Exported from COBRA Toolbox (SergioPachonDotor/Methanosarcina-acetivorans-model), a genome-scale metabolic model of Methanosarcina acetivorans C2A. It holds 27 reactions and 17 genes.
The model file names no subsystems; reactions are grouped by the subsystem or pathway that their identifiers have in BiGG, VMH, KEGG or MetaCyc, so a group may be only a fragment of its pathway.

- Isopentenyl diphosphate + methyl-3-hydroxyl diphosphate => 3-hydroxy-geranyl diphsophate + Diphosphate in the cytoplasm. dimethylallyltranstransferase (3-hydroxy), encoded by MA_RS03185 [MA0606].
- 3-hydroxy-geranyl diphsophate + Isopentenyl diphosphate => 3-hydroxy-farnesyl diphosphate + Diphosphate in the cytoplasm. geranyltranstransferase (3-hydroxy), encoded by MA_RS03185 [MA0606] or MA_RS09525 [MA1831] or uppS [MA3723] or MA_RS21655 [MA4150] or MA_RS23015 [MA4402].
- 3-hydroxy-farnesyl diphosphate + Isopentenyl diphosphate => 3-hydroxy-geranylgeranyl diphosphate + Diphosphate in the cytoplasm. farnesyltranstransferase (3-hyroxy), encoded by MA_RS03185 [MA0606] or MA_RS21655 [MA4150] or MA_RS09525 [MA1831] or uppS [MA3723] or MA_RS23015 [MA4402].
- 3-hydroxy-geranylgeranyl diphosphate + (S)-3-O-geranylgeranylglyceryl phosphate => 2-O-(3'-hydroxy)geranyl-3-O-geranyl-sn-glycerol + Diphosphate in the cytoplasm. 2-O-(3┐-hydroxy)geranyl-3-O-geranyl-sn-glycerol synthase, encoded by MA_RS04995 [MA0961].
- 2-O-(3'-hydroxy)geranyl-3-O-geranyl-sn-glycerol + CTP + H+ => CDP-2-O-(3'-hydroxy)geranyl-3-O-geranyl-sn-glycerol + Diphosphate in the cytoplasm. CDP-2-O-(3'-hydroxy)geranyl-3-O-geranyl-sn-glycerol synthase, encoded by MA_RS10465 [MA2010].
- CDP-2-O-(3'-hydroxy)geranyl-3-O-geranyl-sn-glycerol + Glycerol 1-phosphate => 2-O-(3'-hydroxy)geranyl-3-O-geranyl-sn-glycerol-1-phospho-3'-sn-glycerol phosphate + CMP + H+ in the cytoplasm. CDP-alcohol phosphatidyltransferase (glycerol 1-phosphate) (hydroxy), encoded by MA_RS01410 [MA0264] or MA_RS02745 [MA0525].
- 2-O-(3'-hydroxy)geranyl-3-O-geranyl-sn-glycerol-1-phospho-3'-sn-glycerol phosphate + H2O => 2-O-(3'-hydroxy)geranyl-3-O-geranyl-sn-glycerol-1-phospho-3'-sn-glycerol + Phosphate in the cytoplasm. digeranyl-sn-glycerol-1-phospho-3'-sn-glycerol phosphatase (hydroxy), encoded by MA_RS08155 [MA1569].
- 2-O-(3'-hydroxy)geranyl-3-O-geranyl-sn-glycerol-1-phospho-3'-sn-glycerol + 7 H+ + 7 NADPH => 2-O-(3'-hydroxy)phytanyl-3-O-phytanyl-sn-glycerol-1-phospho-3'-sn-glycerol + 7 NADP+ in the cytoplasm. hydroxyarchaetidylglycerol hydrogenase, encoded by MA_RS07705 [MA1484].
- CDP-2-O-(3'-hydroxy)geranyl-3-O-geranyl-sn-glycerol + L-Serine => 2-O-(3'-hydroxy)geranyl-3-O-geranyl-sn-glyceroserine + CMP + H+ in the cytoplasm. CDP-2-O-(3'-hydroxy)geranyl-3-O-geranyl-sn-glyceroserine O-archaetidyltransferase, encoded by MA_RS00605 [MA0116].
- 2-O-(3'-hydroxy)geranyl-3-O-geranyl-sn-glyceroserine + 7 H+ + 7 NADPH => 2-O-(3'-hydroxy)phytanyl-3-O-phytanyl-sn-glycero-l-phosphoserine + 7 NADP+ in the cytoplasm. hydroxyarchaetidylserine hydrogenase, encoded by MA_RS07705 [MA1484].
- 2-O-(3'-hydroxy)phytanyl-3-O-phytanyl-sn-glycero-l-phosphoserine + H+ => 2-O-(3'-hydroxy)phytanyl-3-O-phytanyl-sn-glycero-l-phosphoethanolamine + CO2 in the cytoplasm. hydroxyarchaetidylserine decarboxylase, encoded by MA_RS00600 [MA0115].
- CDP-2-O-(3'-hydroxy)geranyl-3-O-geranyl-sn-glycerol + myo-Inositol => 2-O-(3'hydroxy)geranyl-3-O-geranyl-sn-glycero-1-phospho-myo-inositol + CMP + H+ in the cytoplasm. CDP-digeranyl-sn-glycero-myo-inositol 3-phosphatidyltransferase (3' hydroxy), encoded by MA_RS02745 [MA0525].
- 2-O-(3'hydroxy)geranyl-3-O-geranyl-sn-glycero-1-phospho-myo-inositol + 7 H+ + 7 NADPH => 2-O-(3'-hydroxyl)phytanyl-3-O-phytanyl-sn-glycero-1-phospho-myo-inositol + 7 NADP+ in the cytoplasm. hydroxyarchaetidylinositol hydrogenase, encoded by MA_RS07705 [MA1484].
- Glycerol 1-phosphate + NAD+ <=> Dihydroxyacetone phosphate + H+ + NADH in the cytoplasm. glycerol-1-phosphate dehydrogenase (NAD), encoded by MA_RS19205 [MA3686].
- Geranylgeranyl diphosphate + Glycerol 1-phosphate => (S)-3-O-geranylgeranylglyceryl phosphate + Diphosphate in the cytoplasm. geranylgeranylglyceryl phosphate synthase, encoded by MA_RS20705 [MA3969].
- Geranylgeranyl diphosphate + (S)-3-O-geranylgeranylglyceryl phosphate => digeranylgeranylglyceryl phosphate + Diphosphate in the cytoplasm. digeranylgeranylglyceryl phosphate synthase, encoded by MA_RS04995 [MA0961].
- CTP + digeranylgeranylglyceryl phosphate + H+ => CDP-2,3-digeranylgeranyl-sn-glycerol + Diphosphate in the cytoplasm. CDP-2,3-di-O-geranylgeranyl-sn-glycerol synthase, encoded by MA_RS10465 [MA2010].
- CDP-2,3-digeranylgeranyl-sn-glycerol + Glycerol 1-phosphate => CMP + 2,3-di-O-geranyl-sn-glycerol-1-phospho-3'-sn-glycerol phosphate + H+ in the cytoplasm. CDP-alcohol phosphatidyltransferase (glycerol 1-phosphate), encoded by MA_RS01410 [MA0264] or MA_RS02745 [MA0525].
- 2,3-di-O-geranyl-sn-glycerol-1-phospho-3'-sn-glycerol phosphate + H2O => 2,3-di-O-geranyl-sn-glycerol-1-phospho-3'-sn-glycerol + Phosphate in the cytoplasm. digeranyl-sn-glycerol-1-phospho-3'-sn-glycerol phosphatase, encoded by MA_RS08155 [MA1569].
- 2,3-di-O-geranyl-sn-glycerol-1-phospho-3'-sn-glycerol + 8 H+ + 8 NADPH => 2,3-di-O-phytanyl-sn-glycerol-1-phospho-3'-sn-glycerol + 8 NADP+ in the cytoplasm. archaetidylglycerol hydrogenase, encoded by MA_RS07705 [MA1484].
- CDP-2,3-digeranylgeranyl-sn-glycerol + L-Serine => CMP + 2,3-di-O-geranylgeranyl-sn-glyceroserine + H+ in the cytoplasm. CDP-2,3-di-O-geranylgeranyl-sn-glyceroserine O-archaetidyltransferase, encoded by MA_RS00605 [MA0116].
- 2,3-di-O-geranylgeranyl-sn-glyceroserine + 8 H+ + 8 NADPH => 2,3-O-phytanyl-sn-glycero-1-phosphoserine + 8 NADP+ in the cytoplasm. archaetidylserine hydrogenase, encoded by MA_RS07705 [MA1484].
- 2,3-O-phytanyl-sn-glycero-1-phosphoserine + H+ => CO2 + 2,3-O-phytanyl-sn-glycero-1-phosphoethanolamine in the cytoplasm. archaetidylserine decarboxylase, encoded by MA_RS00600 [MA0115].
- CDP-2,3-digeranylgeranyl-sn-glycerol + myo-Inositol => CMP + 2,3-di-O-geranyl-sn-glycero-1-phospho-myo-inositol + H+ in the cytoplasm. CDP-digeranyl-sn-glycero-myo-inositol 3-phosphatidyltransferase, encoded by MA_RS02745 [MA0525].
- 2,3-di-O-geranyl-sn-glycero-1-phospho-myo-inositol + 8 H+ + 8 NADPH => 2,3-O-phytanyl-sn-glycero-1-phospho-myo-inositol + 8 NADP+ in the cytoplasm. archaetidylinositol hydrogenase, encoded by MA_RS07705 [MA1484].
- 2,3-O-phytanyl-sn-glycero-1-phospho-myo-inositol + UDP-N-acetyl-D-glucosamine => N-Acetyl-D-glucosaminyl archaetidylinositol + H+ + UDP in the cytoplasm. archaeatidylinositol N-acetylglucosaminyltransferase, encoded by MA_RS04165 [MA0798].
- N-Acetyl-D-glucosaminyl archaetidylinositol + H2O => Acetate + glucosaminyl archaetidyl-myo-inositol in the cytoplasm. N-acetylglucosaminylarchaeatidylinositol deacetylase, encoded by MA_RS05170 [MA0990].